A KEGG organism pathway
Organism: Maribacter cobaltidurans (Prokaryotes > Bacteria > Bacteroidota > Maribacter) (part 3 of 7)
The steps and any description are KEGG's general ones. This genome's genes are matched to them by orthology.

Reaction sequence 33:
3) (S)-1-Pyrroline-5-carboxylate <=> L-Proline. L-Proline + NAD+ <=> (S)-1-Pyrroline-5-carboxylate + NADH + H+ (R01248, EC 1.5.1.2). Catalysed by pyrroline-5-carboxylate reductase: proC (CJ263_10525), CJ263_11015. Alternatively: L-Proline + NADP+ <=> (S)-1-Pyrroline-5-carboxylate + NADPH + H+ (R01251, EC 1.5.1.2). Catalysed by pyrroline-5-carboxylate reductase: proC, CJ263_11015.
4) L-Proline <=> (S)-1-Pyrroline-5-carboxylate. L-Proline + Quinone <=> (S)-1-Pyrroline-5-carboxylate + Hydroquinone (R01253, EC 1.5.5.2). Catalysed by proline dehydrogenase: CJ263_18905.

Reaction sequence 34:
1) UDP-N-acetyl-alpha-D-glucosamine <=> UDP-N-acetyl-2-amino-2-deoxy-D-glucuronate. UDP-N-acetyl-alpha-D-glucosamine + 2 NAD+ + H2O <=> UDP-N-acetyl-2-amino-2-deoxy-D-glucuronate + 2 NADH + 2 H+ (R00421, EC 1.1.1.136). Catalysed by UDP-N-acetyl-D-glucosamine/UDP-N-acetyl-D-galactosamine dehydrogenase: CJ263_00550.
2) UDP-N-acetyl-2-amino-2-deoxy-D-glucuronate <=> UDP-N-acetyl-D-galactosaminuronic acid (R08706, EC 5.1.3.45). Catalysed by UDP-N-acetylglucosamine/UDP-N-acetyl-alpha-D-glucosaminouronate 4-epimerase: CJ263_00545.
3) From the substrate of step 1: UDP-N-acetyl-alpha-D-glucosamine <=> UDP-N-acetyl-D-galactosamine (R00418, EC 5.1.3.7). Catalysed by UDP-N-acetylglucosamine/UDP-N-acetyl-alpha-D-glucosaminouronate 4-epimerase: CJ263_00545.
4) UDP-N-acetyl-D-galactosamine <=> UDP-N-acetyl-D-galactosaminuronic acid. UDP-N-acetyl-D-galactosamine + 2 NAD+ + H2O <=> UDP-N-acetyl-D-galactosaminuronic acid + 2 NADH + 2 H+ (R06894, EC 1.1.1.-). Catalysed by UDP-N-acetyl-D-glucosamine/UDP-N-acetyl-D-galactosamine dehydrogenase: CJ263_00550.

Reaction sequence 35:
1) Lycopene <=> gamma-Carotene (R05341, EC 5.5.1.19). Catalysed by lycopene beta-cyclase: CJ263_07015.
2) gamma-Carotene <=> beta-Carotene (R03824, EC 5.5.1.19). Catalysed by lycopene beta-cyclase: CJ263_07015.
3) beta-Carotene => beta-Cryptoxanthin. beta-Carotene + 2 Reduced ferredoxin + H+ + Oxygen <=> beta-Cryptoxanthin + 2 Oxidized ferredoxin + H2O (R07558, EC 1.14.15.24). Catalysed by beta-carotene 3-hydroxylase: CJ263_01530.
4) beta-Cryptoxanthin => Zeaxanthin. beta-Cryptoxanthin + 2 Reduced ferredoxin + H+ + Oxygen <=> Zeaxanthin + 2 Oxidized ferredoxin + H2O (R07559, EC 1.14.15.24). Catalysed by beta-carotene 3-hydroxylase: CJ263_01530.

Reaction sequence 36:
1) Dimethylallyl diphosphate + Isopentenyl diphosphate <=> Geranyl diphosphate. Dimethylallyl diphosphate + Isopentenyl diphosphate <=> Diphosphate + Geranyl diphosphate (R01658, EC 2.5.1.1). Catalysed by geranylgeranyl diphosphate synthase, type II: CJ263_07020.
2) Geranyl diphosphate + Isopentenyl diphosphate <=> trans,trans-Farnesyl diphosphate. Geranyl diphosphate + Isopentenyl diphosphate <=> Diphosphate + trans,trans-Farnesyl diphosphate (R02003, EC 2.5.1.10). Catalysed by geranylgeranyl diphosphate synthase, type II: CJ263_07020.
3) trans,trans-Farnesyl diphosphate + Isopentenyl diphosphate <=> Geranylgeranyl diphosphate. trans,trans-Farnesyl diphosphate + Isopentenyl diphosphate <=> Diphosphate + Geranylgeranyl diphosphate (R02061, EC 2.5.1.29). Catalysed by geranylgeranyl diphosphate synthase, type II: CJ263_07020.

Reaction sequence 37:
1) L-Glutamate <=> L-Glutamyl 5-phosphate. ATP + L-Glutamate <=> ADP + L-Glutamyl 5-phosphate (R00239, EC 2.7.2.11). Catalysed by glutamate 5-kinase: proB (CJ263_10510), proB (CJ263_11010).
2) L-Glutamyl 5-phosphate <=> L-Glutamate 5-semialdehyde. L-Glutamate 5-semialdehyde + Orthophosphate + NADP+ <=> L-Glutamyl 5-phosphate + NADPH + H+ (R03313, EC 1.2.1.41). Catalysed by glutamate-5-semialdehyde dehydrogenase: CJ263_10515, CJ263_11005.
3) L-Glutamate 5-semialdehyde <=> (S)-1-Pyrroline-5-carboxylate. L-Glutamate 5-semialdehyde <=> (S)-1-Pyrroline-5-carboxylate + H2O (R03314). Non-enzymatic.
4) (S)-1-Pyrroline-5-carboxylate <=> L-Proline. Reaction R01251 (proC, CJ263_11015), as in step 3 of reaction sequence 33.

Reaction sequence 38:
1) Phosphatidate <=> CDP-diacylglycerol. CTP + Phosphatidate <=> Diphosphate + CDP-diacylglycerol (R01799, EC 2.7.7.41). Catalysed by phosphatidate cytidylyltransferase: CJ263_14115.
2) CDP-diacylglycerol <=> Phosphatidylserine. CDP-diacylglycerol + L-Serine <=> CMP + Phosphatidylserine (R01800, EC 2.7.8.8). Catalysed by CDP-diacylglycerol---serine O-phosphatidyltransferase: CJ263_01645.
3) Phosphatidylserine <=> Phosphatidylethanolamine. Phosphatidylserine <=> Phosphatidylethanolamine + CO2 (R02055, EC 4.1.1.65). Catalysed by phosphatidylserine decarboxylase: CJ263_14110.

Reaction sequence 39:
1) UDP-N,N'-diacetylbacillosamine <=> 2,4-Diacetamido-2,4,6-trideoxy-D-mannopyranose. UDP-N,N'-diacetylbacillosamine + H2O <=> UDP + 2,4-Diacetamido-2,4,6-trideoxy-D-mannopyranose (R10187, EC 3.2.1.184). Catalysed by GDP/UDP-N,N'-diacetylbacillosamine 2-epimerase (hydrolysing): neuC (CJ263_08135).
2) 2,4-Diacetamido-2,4,6-trideoxy-D-mannopyranose <=> N,N'-Diacetyllegionaminate. 2,4-Diacetamido-2,4,6-trideoxy-D-mannopyranose + Phosphoenolpyruvate + H2O <=> N,N'-Diacetyllegionaminate + Orthophosphate (R10304, EC 2.5.1.101). Catalysed by N,N'-diacetyllegionaminate synthase: neuB (CJ263_08140).
3) N,N'-Diacetyllegionaminate <=> CMP-N,N'-diacetyllegionaminate. CTP + N,N'-Diacetyllegionaminate <=> CMP-N,N'-diacetyllegionaminate + Diphosphate (R10182, EC 2.7.7.82). Catalysed by CMP-N,N'-diacetyllegionaminic acid synthase: CJ263_08125.

Reaction sequence 40:
1) D-Fructose 6-phosphate <=> D-Mannose 6-phosphate. D-Mannose 6-phosphate <=> D-Fructose 6-phosphate (R00772, EC 5.3.1.8). Catalysed by mannose-6-phosphate isomerase: CJ263_14450.
2) D-Mannose 6-phosphate <=> D-Mannose 1-phosphate (R01818, EC 5.4.2.8). Catalysed by phosphomannomutase: glmM (CJ263_18475).
3) D-Mannose 1-phosphate <=> GDP-mannose. GTP + D-Mannose 1-phosphate <=> Diphosphate + GDP-mannose (R00885, EC 2.7.7.13). Catalysed by mannose-1-phosphate guanylyltransferase: CJ263_12990.

Reaction sequence 41:
1) UDP-glucose <=> UDP-glucuronate. UDP-glucose + H2O + 2 NAD+ <=> UDP-glucuronate + 2 NADH + 2 H+ (R00286, EC 1.1.1.22). Catalysed by UDPglucose 6-dehydrogenase: CJ263_00535.
2) UDP-glucuronate <=> UDP-D-galacturonate (R01385, EC 5.1.3.6). Catalysed by UDP-glucuronate 4-epimerase: CJ263_00540.

Reaction sequence 42:
1) UDP-N-acetyl-alpha-D-glucosamine <=> UDP-N-acetyl-D-mannosamine (R00420, EC 5.1.3.14). Catalysed by UDP-N-acetylglucosamine 2-epimerase (non-hydrolysing): CJ263_00600.
2) UDP-N-acetyl-D-mannosamine <=> UDP-N-acetyl-D-mannosaminouronate. UDP-N-acetyl-D-mannosamine + 2 NAD+ + H2O <=> UDP-N-acetyl-D-mannosaminouronate + 2 NADH + 2 H+ (R03317, EC 1.1.1.336). Catalysed by UDP-N-acetyl-D-mannosaminuronic acid dehydrogenase: CJ263_00605.

Reaction sequence 43 (genes listed for only part of it):
1) Palmitoyl-CoA <=> trans-Hexadec-2-enoyl-CoA. Palmitoyl-CoA + FAD <=> trans-Hexadec-2-enoyl-CoA + FADH2 (R01279, EC 1.3.3.6). Catalysed by acyl-CoA oxidase: CJ263_04220.
2) trans-Hexadec-2-enoyl-CoA <=> (S)-3-Hydroxyhexadecanoyl-CoA. Reaction R04738. No gene is listed for this step.
3) (S)-3-Hydroxyhexadecanoyl-CoA <=> 3-Oxopalmitoyl-CoA. (S)-3-Hydroxyhexadecanoyl-CoA + NAD+ <=> 3-Oxopalmitoyl-CoA + NADH + H+ (R04737, EC 1.1.1.35). Catalysed by 3-hydroxyacyl-CoA dehydrogenase: CJ263_17545.
4) 3-Oxopalmitoyl-CoA <=> Tetradecanoyl-CoA + Acetyl-CoA. Tetradecanoyl-CoA + Acetyl-CoA <=> CoA + 3-Oxopalmitoyl-CoA (R03991, EC 2.3.1.16). Catalysed by acetyl-CoA acyltransferase: CJ263_17540.
5) Tetradecanoyl-CoA <=> trans-Tetradec-2-enoyl-CoA. Tetradecanoyl-CoA + FAD <=> trans-Tetradec-2-enoyl-CoA + FADH2 (R03990, EC 1.3.3.6). Catalysed by acyl-CoA oxidase: CJ263_04220.
6) trans-Tetradec-2-enoyl-CoA <=> (S)-3-Hydroxytetradecanoyl-CoA. Reaction R04740. No gene is listed for this step.
7) (S)-3-Hydroxytetradecanoyl-CoA <=> 3-Oxotetradecanoyl-CoA. (S)-3-Hydroxytetradecanoyl-CoA + NAD+ <=> 3-Oxotetradecanoyl-CoA + NADH (R04739, EC 1.1.1.35). Catalysed by 3-hydroxyacyl-CoA dehydrogenase: CJ263_17545.
8) 3-Oxotetradecanoyl-CoA <=> Lauroyl-CoA + Acetyl-CoA. Lauroyl-CoA + Acetyl-CoA <=> CoA + 3-Oxotetradecanoyl-CoA (R03858, EC 2.3.1.16). Catalysed by acetyl-CoA acyltransferase: CJ263_17540.
9) Lauroyl-CoA <=> 2-trans-Dodecenoyl-CoA. Lauroyl-CoA + FAD <=> 2-trans-Dodecenoyl-CoA + FADH2 (R03857, EC 1.3.3.6). Catalysed by acyl-CoA oxidase: CJ263_04220.
10) 2-trans-Dodecenoyl-CoA <=> (S)-3-Hydroxydodecanoyl-CoA. Reaction R04170. No gene is listed for this step.
11) (S)-3-Hydroxydodecanoyl-CoA <=> 3-Oxododecanoyl-CoA. (S)-3-Hydroxydodecanoyl-CoA + NAD+ <=> 3-Oxododecanoyl-CoA + NADH + H+ (R04741, EC 1.1.1.35). Catalysed by 3-hydroxyacyl-CoA dehydrogenase: CJ263_17545.
12) 3-Oxododecanoyl-CoA <=> Decanoyl-CoA + Acetyl-CoA. Decanoyl-CoA + Acetyl-CoA <=> CoA + 3-Oxododecanoyl-CoA (R04742, EC 2.3.1.16). Catalysed by acetyl-CoA acyltransferase: CJ263_17540.
13) Decanoyl-CoA <=> trans-Dec-2-enoyl-CoA. Decanoyl-CoA + FAD <=> trans-Dec-2-enoyl-CoA + FADH2 (R04754, EC 1.3.3.6). Catalysed by acyl-CoA oxidase: CJ263_04220.
14) trans-Dec-2-enoyl-CoA <=> (S)-Hydroxydecanoyl-CoA. Reaction R04744. No gene is listed for this step.
15) (S)-Hydroxydecanoyl-CoA <=> 3-Oxodecanoyl-CoA. (S)-Hydroxydecanoyl-CoA + NAD+ <=> 3-Oxodecanoyl-CoA + NADH + H+ (R04743, EC 1.1.1.35). Catalysed by 3-hydroxyacyl-CoA dehydrogenase: CJ263_17545.
16) 3-Oxodecanoyl-CoA <=> Octanoyl-CoA + Acetyl-CoA. Octanoyl-CoA + Acetyl-CoA <=> CoA + 3-Oxodecanoyl-CoA (R03778, EC 2.3.1.16). Catalysed by acetyl-CoA acyltransferase: CJ263_17540.
17) Octanoyl-CoA <=> trans-Oct-2-enoyl-CoA. Octanoyl-CoA + FAD <=> trans-Oct-2-enoyl-CoA + FADH2 (R03777, EC 1.3.3.6). Catalysed by acyl-CoA oxidase: CJ263_04220.
18) trans-Oct-2-enoyl-CoA <=> (S)-3-Hydroxyoctanoyl-CoA. Reaction R04746. No gene is listed for this step.
19) (S)-3-Hydroxyoctanoyl-CoA <=> 3-Oxooctanoyl-CoA. (S)-3-Hydroxyoctanoyl-CoA + NAD+ <=> 3-Oxooctanoyl-CoA + NADH + H+ (R04745, EC 1.1.1.35). Catalysed by 3-hydroxyacyl-CoA dehydrogenase: CJ263_17545.
20) 3-Oxooctanoyl-CoA <=> Hexanoyl-CoA + Acetyl-CoA. Hexanoyl-CoA + Acetyl-CoA <=> CoA + 3-Oxooctanoyl-CoA (R04747, EC 2.3.1.16). Catalysed by acetyl-CoA acyltransferase: CJ263_17540.
21) Hexanoyl-CoA <=> trans-Hex-2-enoyl-CoA. Hexanoyl-CoA + FAD <=> trans-Hex-2-enoyl-CoA + FADH2 (R04751, EC 1.3.3.6). Catalysed by acyl-CoA oxidase: CJ263_04220.
22) trans-Hex-2-enoyl-CoA <=> (S)-Hydroxyhexanoyl-CoA. Reaction R04749. No gene is listed for this step.
23) (S)-Hydroxyhexanoyl-CoA <=> 3-Oxohexanoyl-CoA. (S)-Hydroxyhexanoyl-CoA + NAD+ <=> 3-Oxohexanoyl-CoA + NADH + H+ (R04748, EC 1.1.1.35). Catalysed by 3-hydroxyacyl-CoA dehydrogenase: CJ263_17545.
24) 3-Oxohexanoyl-CoA <=> Butanoyl-CoA + Acetyl-CoA. Acetyl-CoA + Butanoyl-CoA <=> CoA + 3-Oxohexanoyl-CoA (R01177, EC 2.3.1.16, 2.3.1.9). Catalysed by acetyl-CoA C-acetyltransferase: CJ263_15230; acetyl-CoA acyltransferase: CJ263_17540.
25) Butanoyl-CoA <=> Crotonoyl-CoA. Butanoyl-CoA + FAD <=> FADH2 + Crotonoyl-CoA (R01175, EC 1.3.3.6). Catalysed by acyl-CoA oxidase: CJ263_04220.
26) Crotonoyl-CoA <=> (S)-3-Hydroxybutanoyl-CoA. (S)-3-Hydroxybutanoyl-CoA <=> Crotonoyl-CoA + H2O (R03026, EC 4.2.1.150). Catalysed by short-chain-enoyl-CoA hydratase: CJ263_07380.
27) (S)-3-Hydroxybutanoyl-CoA <=> Acetoacetyl-CoA. (S)-3-Hydroxybutanoyl-CoA + NAD+ <=> Acetoacetyl-CoA + NADH + H+ (R01975, EC 1.1.1.35). Catalysed by 3-hydroxyacyl-CoA dehydrogenase: CJ263_17545.
28) Acetoacetyl-CoA <=> Acetyl-CoA. 2 Acetyl-CoA <=> CoA + Acetoacetyl-CoA (R00238, EC 2.3.1.16, 2.3.1.9). Catalysed by acetyl-CoA C-acetyltransferase: CJ263_15230; acetyl-CoA acyltransferase: CJ263_17540.

Reaction sequence 44 (genes listed for only part of it):
1) GTP <=> Formamidopyrimidine nucleoside triphosphate. GTP + H2O <=> Formamidopyrimidine nucleoside triphosphate (R00428, EC 3.5.4.16). Catalysed by GTP cyclohydrolase IA: CJ263_02835, folE (CJ263_19770).
2) Formamidopyrimidine nucleoside triphosphate <=> 2,5-Diaminopyrimidine nucleoside triphosphate. Formamidopyrimidine nucleoside triphosphate + H2O <=> 2,5-Diaminopyrimidine nucleoside triphosphate + Formate (R05046, EC 3.5.4.16). Catalysed by GTP cyclohydrolase IA: CJ263_02835, folE.
3) 2,5-Diaminopyrimidine nucleoside triphosphate <=> 2,5-Diamino-6-(5'-triphosphoryl-3',4'-trihydroxy-2'-oxopentyl)-amino-4-oxopyrimidine (R05048, EC 3.5.4.16). Catalysed by GTP cyclohydrolase IA: CJ263_02835, folE.
4) 2,5-Diamino-6-(5'-triphosphoryl-3',4'-trihydroxy-2'-oxopentyl)-amino-4-oxopyrimidine <=> 7,8-Dihydroneopterin 3'-triphosphate. 7,8-Dihydroneopterin 3'-triphosphate + H2O <=> 2,5-Diamino-6-(5'-triphosphoryl-3',4'-trihydroxy-2'-oxopentyl)-amino-4-oxopyrimidine (R04639, EC 3.5.4.16). Catalysed by GTP cyclohydrolase IA: CJ263_02835, folE.
5) 7,8-Dihydroneopterin 3'-triphosphate <=> Dihydroneopterin phosphate. Reaction R04638. No gene is listed for this step.
6) Dihydroneopterin phosphate <=> 7,8-Dihydroneopterin. Reaction R04621. No gene is listed for this step.
Alternative to steps 5-6: 7,8-Dihydroneopterin 3'-triphosphate <=> 7,8-Dihydroneopterin. 7,8-Dihydroneopterin 3'-triphosphate + 3 H2O <=> 7,8-Dihydroneopterin + 3 Orthophosphate (R04620, EC 3.1.3.1). Catalysed by alkaline phosphatase: CJ263_05690.
7) 7,8-Dihydroneopterin <=> 6-(Hydroxymethyl)-7,8-dihydropterin. 7,8-Dihydroneopterin <=> Glycolaldehyde + 6-(Hydroxymethyl)-7,8-dihydropterin (R03504, EC 4.1.2.25). Catalysed by 7,8-dihydroneopterin aldolase/epimerase/oxygenase: folB (CJ263_08245).
8) 6-(Hydroxymethyl)-7,8-dihydropterin <=> 6-Hydroxymethyl-7,8-dihydropterin diphosphate. Reaction R03503. No gene is listed for this step.
9) From the product of step 7: 6-(Hydroxymethyl)-7,8-dihydropterin <=> Dihydropteroate. 6-(Hydroxymethyl)-7,8-dihydropterin + 4-Aminobenzoate <=> Dihydropteroate + H2O (R03066, EC 2.5.1.15). Catalysed by dihydropteroate synthase: folP (CJ263_02745).
10) From the product of step 8: 6-Hydroxymethyl-7,8-dihydropterin diphosphate <=> Dihydropteroate. 6-Hydroxymethyl-7,8-dihydropterin diphosphate + 4-Aminobenzoate <=> Diphosphate + Dihydropteroate (R03067, EC 2.5.1.15). Catalysed by dihydropteroate synthase: folP.
11) Dihydropteroate <=> Dihydrofolate. ATP + Dihydropteroate + L-Glutamate <=> ADP + Orthophosphate + Dihydrofolate (R02237, EC 6.3.2.12, 6.3.2.17). Catalysed by dihydrofolate synthase / folylpolyglutamate synthase: CJ263_12850.
12) Dihydrofolate <=> Tetrahydrofolate. Tetrahydrofolate + NAD+ <=> Dihydrofolate + NADH + H+ (R00936, EC 1.5.1.3). Catalysed by dihydrofolate reductase: CJ263_13020. Alternatively: Tetrahydrofolate + NADP+ <=> Dihydrofolate + NADPH + H+ (R00939, EC 1.5.1.3). Catalysed by dihydrofolate reductase: CJ263_13020.

Reaction sequence 45 (genes listed for only part of it):
1) UDP-N-acetyl-alpha-D-glucosamine <=> UDP-3-O-(3-hydroxytetradecanoyl)-N-acetylglucosamine. (3R)-3-Hydroxytetradecanoyl-[acyl-carrier protein] + UDP-N-acetyl-alpha-D-glucosamine <=> Acyl-carrier protein + UDP-3-O-(3-hydroxytetradecanoyl)-N-acetylglucosamine (R04567, EC 2.3.1.129). Catalysed by UDP-N-acetylglucosamine acyltransferase: CJ263_18950.
2) UDP-3-O-(3-hydroxytetradecanoyl)-N-acetylglucosamine <=> UDP-3-O-(3-hydroxytetradecanoyl)-D-glucosamine. UDP-3-O-(3-hydroxytetradecanoyl)-N-acetylglucosamine + H2O <=> UDP-3-O-(3-hydroxytetradecanoyl)-D-glucosamine + Acetate (R04587, EC 3.5.1.108). Catalysed by UDP-3-O-[3-hydroxymyristoyl] N-acetylglucosamine deacetylase / 3-hydroxyacyl-[acyl-carrier-protein] dehydratase: CJ263_18945.
3) UDP-3-O-(3-hydroxytetradecanoyl)-D-glucosamine <=> UDP-2,3-bis(3-hydroxytetradecanoyl)glucosamine. UDP-3-O-(3-hydroxytetradecanoyl)-D-glucosamine + (3R)-3-Hydroxytetradecanoyl-[acyl-carrier protein] <=> UDP-2,3-bis(3-hydroxytetradecanoyl)glucosamine + Acyl-carrier protein (R04550, EC 2.3.1.191). Catalysed by UDP-3-O-[3-hydroxymyristoyl] glucosamine N-acyltransferase: lpxD (CJ263_18940), CJ263_18960.
4) UDP-2,3-bis(3-hydroxytetradecanoyl)glucosamine <=> Lipid X. UDP-2,3-bis(3-hydroxytetradecanoyl)glucosamine + H2O <=> UMP + Lipid X (R04549, EC 3.6.1.54). Catalysed by UDP-2,3-diacylglucosamine hydrolase: CJ263_08855.
5) UDP-2,3-bis(3-hydroxytetradecanoyl)glucosamine + Lipid X <=> Lipid A disaccharide. UDP-2,3-bis(3-hydroxytetradecanoyl)glucosamine + Lipid X <=> UDP + Lipid A disaccharide (R04606, EC 2.4.1.182). Catalysed by lipid-A-disaccharide synthase: CJ263_10780.
6) Lipid A disaccharide <=> 2,3,2'3'-Tetrakis(3-hydroxytetradecanoyl)-D-glucosaminyl-1,6-beta-D-glucosamine 1,4'-bisphosphate. ATP + Lipid A disaccharide <=> ADP + 2,3,2'3'-Tetrakis(3-hydroxytetradecanoyl)-D-glucosaminyl-1,6-beta-D-glucosamine 1,4'-bisphosphate (R04657, EC 2.7.1.130). Catalysed by tetraacyldisaccharide 4'-kinase: lpxK (CJ263_14005).
7) 2,3,2'3'-Tetrakis(3-hydroxytetradecanoyl)-D-glucosaminyl-1,6-beta-D-glucosamine 1,4'-bisphosphate <=> 3-Deoxy-D-manno-octulosonyl-lipid IV(A). 2,3,2'3'-Tetrakis(3-hydroxytetradecanoyl)-D-glucosaminyl-1,6-beta-D-glucosamine 1,4'-bisphosphate + CMP-3-deoxy-D-manno-octulosonate <=> 3-Deoxy-D-manno-octulosonyl-lipid IV(A) + CMP (R04658, EC 2.4.99.12). Catalysed by 3-deoxy-D-manno-octulosonic-acid transferase: CJ263_04515.
8) 3-Deoxy-D-manno-octulosonyl-lipid IV(A) <=> KDO2-lipid IVA. 3-Deoxy-D-manno-octulosonyl-lipid IV(A) + CMP-3-deoxy-D-manno-octulosonate <=> KDO2-lipid IVA + CMP (R05074, EC 2.4.99.13). Catalysed by 3-deoxy-D-manno-octulosonic-acid transferase: CJ263_04515.
9) KDO2-lipid IVA <=> Lauroyl-KDO2-lipid IV(A). Dodecanoyl-[acyl-carrier protein] + KDO2-lipid IVA <=> Lauroyl-KDO2-lipid IV(A) + Acyl-carrier protein (R05146, EC 2.3.1.241). Catalysed by Kdo2-lipid IVA lauroyltransferase/acyltransferase: CJ263_06810, CJ263_18485.
10) Lauroyl-KDO2-lipid IV(A) <=> KDO2-lipid A. Reaction R05075. No gene is listed for this step.

Reaction sequence 46 (genes listed for only part of it):
1) L-Aspartate <=> 4-Phospho-L-aspartate. Reaction R00480 (CJ263_05880, CJ263_13140, CJ263_15195), as in step 1 of reaction sequence 10.
2) 4-Phospho-L-aspartate <=> L-Aspartate 4-semialdehyde. Reaction R02291 (CJ263_08755), as in step 2 of reaction sequence 10.
3) L-Aspartate 4-semialdehyde <=> (2S,4S)-4-Hydroxy-2,3,4,5-tetrahydrodipicolinate. Reaction R10147 (CJ263_18155), as in step 3 of reaction sequence 10.
4) (2S,4S)-4-Hydroxy-2,3,4,5-tetrahydrodipicolinate <=> 2,3,4,5-Tetrahydrodipicolinate. Reaction R04198 (dapB), as in step 4 of reaction sequence 10. Alternatively: Reaction R04199 (dapB), as in step 4 of reaction sequence 10.
5) 2,3,4,5-Tetrahydrodipicolinate <=> N-Succinyl-2-L-amino-6-oxoheptanedioate. Succinyl-CoA + 2,3,4,5-Tetrahydrodipicolinate + H2O <=> CoA + N-Succinyl-2-L-amino-6-oxoheptanedioate (R04365, EC 2.3.1.117). Catalysed by 2,3,4,5-tetrahydropyridine-2,6-dicarboxylate N-succinyltransferase: CJ263_01920.
6) N-Succinyl-2-L-amino-6-oxoheptanedioate <=> N-Succinyl-LL-2,6-diaminoheptanedioate. N-Succinyl-LL-2,6-diaminoheptanedioate + 2-Oxoglutarate <=> N-Succinyl-2-L-amino-6-oxoheptanedioate + L-Glutamate (R04475, EC 2.6.1.17). Catalysed by acetylornithine/N-succinyldiaminopimelate aminotransferase: CJ263_01055, CJ263_10520.
7) N-Succinyl-LL-2,6-diaminoheptanedioate <=> LL-2,6-Diaminoheptanedioate. Reaction R02734. No gene is listed for this step.
8) LL-2,6-Diaminoheptanedioate <=> meso-2,6-Diaminoheptanedioate. Reaction R02735 (CJ263_17965), as in step 6 of reaction sequence 10.
9) meso-2,6-Diaminoheptanedioate <=> L-Lysine. Reaction R00451 (lysA), as in step 7 of reaction sequence 10.

Reaction sequence 47 (genes listed for only part of it):
1) GTP <=> 2,5-Diamino-6-(5-phospho-D-ribosylamino)pyrimidin-4(3H)-one. GTP + 4 H2O <=> Formate + 2,5-Diamino-6-(5-phospho-D-ribosylamino)pyrimidin-4(3H)-one + 2 Orthophosphate (R00425, EC 3.5.4.25). Catalysed by 3,4-dihydroxy 2-butanone 4-phosphate synthase / GTP cyclohydrolase II: ribB (CJ263_00040).
2) 2,5-Diamino-6-(5-phospho-D-ribosylamino)pyrimidin-4(3H)-one <=> 5-Amino-6-(5'-phosphoribosylamino)uracil. 2,5-Diamino-6-(5-phospho-D-ribosylamino)pyrimidin-4(3H)-one + H2O <=> 5-Amino-6-(5'-phosphoribosylamino)uracil + Ammonia (R03459, EC 3.5.4.26). Catalysed by diaminohydroxyphosphoribosylaminopyrimidine deaminase / 5-amino-6-(5-phosphoribosylamino)uracil reductase: ribD (CJ263_18020).
3) 5-Amino-6-(5'-phosphoribosylamino)uracil <=> 5-Amino-6-(5'-phospho-D-ribitylamino)uracil. 5-Amino-6-(5'-phospho-D-ribitylamino)uracil + NADP+ <=> 5-Amino-6-(5'-phosphoribosylamino)uracil + NADPH + H+ (R03458, EC 1.1.1.193). Catalysed by diaminohydroxyphosphoribosylaminopyrimidine deaminase / 5-amino-6-(5-phosphoribosylamino)uracil reductase: ribD.
4) 5-Amino-6-(5'-phospho-D-ribitylamino)uracil <=> 5-Amino-6-(1-D-ribitylamino)uracil. Reaction R07280. No gene is listed for this step.
5) New starting compound: D-Ribulose 5-phosphate <=> L-3,4-Dihydroxybutan-2-one 4-phosphate. D-Ribulose 5-phosphate <=> L-3,4-Dihydroxybutan-2-one 4-phosphate + Formate (R07281, EC 4.1.99.12). Catalysed by 3,4-dihydroxy 2-butanone 4-phosphate synthase / GTP cyclohydrolase II: ribB.
6) 5-Amino-6-(1-D-ribitylamino)uracil + L-3,4-Dihydroxybutan-2-one 4-phosphate <=> 6,7-Dimethyl-8-(D-ribityl)lumazine. 5-Amino-6-(1-D-ribitylamino)uracil + L-3,4-Dihydroxybutan-2-one 4-phosphate <=> 6,7-Dimethyl-8-(D-ribityl)lumazine + 2 H2O + Orthophosphate (R04457, EC 2.5.1.78). Catalysed by 6,7-dimethyl-8-ribityllumazine synthase: CJ263_00890.
7) 6,7-Dimethyl-8-(D-ribityl)lumazine <=> Riboflavin. 2 6,7-Dimethyl-8-(D-ribityl)lumazine <=> Riboflavin + 5-Amino-6-(1-D-ribitylamino)uracil (R00066, EC 2.5.1.9). Catalysed by riboflavin synthase: CJ263_08660.
8) Riboflavin <=> FMN. ATP + Riboflavin <=> ADP + FMN (R00549, EC 2.7.1.26). Catalysed by riboflavin kinase / FMN adenylyltransferase: ribF (CJ263_05785).
9) FMN <=> FAD. ATP + FMN <=> Diphosphate + FAD (R00161, EC 2.7.7.2). Catalysed by riboflavin kinase / FMN adenylyltransferase: ribF.

Reaction sequence 48 (genes listed for only part of it):
1) Chorismate <=> Isochorismate (R01717, EC 5.4.4.2). Catalysed by isochorismate synthase: CJ263_00430.
2) Isochorismate <=> 2-Succinyl-5-enolpyruvyl-6-hydroxy-3-cyclohexene-1-carboxylate. Isochorismate + 2-Oxoglutarate <=> 2-Succinyl-5-enolpyruvyl-6-hydroxy-3-cyclohexene-1-carboxylate + CO2 (R08165, EC 2.2.1.9). Catalysed by 2-succinyl-5-enolpyruvyl-6-hydroxy-3-cyclohexene-1-carboxylate synthase: menD (CJ263_00425).
3) 2-Succinyl-5-enolpyruvyl-6-hydroxy-3-cyclohexene-1-carboxylate <=> (1R,6R)-6-Hydroxy-2-succinylcyclohexa-2,4-diene-1-carboxylate. Reaction R08166. No gene is listed for this step.
4) (1R,6R)-6-Hydroxy-2-succinylcyclohexa-2,4-diene-1-carboxylate <=> 2-Succinylbenzoate. 2-Succinylbenzoate + H2O <=> (1R,6R)-6-Hydroxy-2-succinylcyclohexa-2,4-diene-1-carboxylate (R04031, EC 4.2.1.113). Catalysed by o-succinylbenzoate synthase: CJ263_00385.
5) 2-Succinylbenzoate <=> 2-Succinylbenzoyl-CoA. ATP + 2-Succinylbenzoate + CoA <=> AMP + Diphosphate + 2-Succinylbenzoyl-CoA (R04030, EC 6.2.1.26). Catalysed by o-succinylbenzoate---CoA ligase: CJ263_00375.
6) 2-Succinylbenzoyl-CoA <=> 1,4-Dihydroxy-2-naphthoyl-CoA. 2-Succinylbenzoyl-CoA <=> 1,4-Dihydroxy-2-naphthoyl-CoA + H2O (R07263, EC 4.1.3.36). Catalysed by naphthoate synthase: CJ263_19325.
7) 1,4-Dihydroxy-2-naphthoyl-CoA <=> 1,4-Dihydroxy-2-naphthoate. 1,4-Dihydroxy-2-naphthoyl-CoA + H2O <=> 1,4-Dihydroxy-2-naphthoate + CoA (R07262, EC 3.1.2.28). Catalysed by 1,4-dihydroxy-2-naphthoyl-CoA hydrolase: CJ263_00435.
8) 1,4-Dihydroxy-2-naphthoate + all-trans-Polyprenyl diphosphate <=> Demethylmenaquinol. all-trans-Polyprenyl diphosphate + 1,4-Dihydroxy-2-naphthoate <=> Demethylmenaquinol + Diphosphate + CO2 (R10757, EC 2.5.1.74). Catalysed by 1,4-dihydroxy-2-naphthoate polyprenyltransferase: menA (CJ263_00405).
9) Demethylmenaquinol <=> Menaquinol. Demethylmenaquinol + S-Adenosyl-L-methionine <=> Menaquinol + S-Adenosyl-L-homocysteine (R09736, EC 2.1.1.163). Catalysed by demethylmenaquinone methyltransferase / 2-methoxy-6-polyprenyl-1,4-benzoquinol methylase: CJ263_13750.

Reaction sequence 49 (genes listed for only part of it):
1) Malonyl-[acyl-carrier protein] <=> Malonyl-[acp] methyl ester. Reaction R09543. No gene is listed for this step.
2) Malonyl-[acp] methyl ester <=> 3-Ketoglutaryl-[acp] methyl ester. Malonyl-[acp] methyl ester + Malonyl-[acyl-carrier protein] <=> 3-Ketoglutaryl-[acp] methyl ester + CO2 + Acyl-carrier protein (R10115, EC 2.3.1.179, 2.3.1.41). Catalysed by 3-oxoacyl-[acyl-carrier-protein] synthase I: CJ263_06040, CJ263_06100; 3-oxoacyl-[acyl-carrier-protein] synthase II: CJ263_06120, fabF, CJ263_18650.
3) 3-Ketoglutaryl-[acp] methyl ester <=> 3-Hydroxyglutaryl-[acp] methyl ester. 3-Ketoglutaryl-[acp] methyl ester + NADPH + H+ <=> 3-Hydroxyglutaryl-[acp] methyl ester + NADP+ (R10116, EC 1.1.1.100). Catalysed by 3-oxoacyl-[acyl-carrier protein] reductase: CJ263_03730, CJ263_06035, fabG.
4) 3-Hydroxyglutaryl-[acp] methyl ester <=> Enoylglutaryl-[acp] methyl ester. 3-Hydroxyglutaryl-[acp] methyl ester <=> Enoylglutaryl-[acp] methyl ester + H2O (R10117, EC 4.2.1.59). Catalysed by 3-hydroxyacyl-[acyl-carrier-protein] dehydratase: CJ263_06065, CJ263_06150, CJ263_13190, CJ263_18645.
5) Enoylglutaryl-[acp] methyl ester <=> Glutaryl-[acp] methyl ester. Enoylglutaryl-[acp] methyl ester + NADPH + H+ <=> Glutaryl-[acp] methyl ester + NADP+ (R10118, EC 1.3.1.10). Catalysed by enoyl-[acyl-carrier protein] reductase I: CJ263_18185.
6) Glutaryl-[acp] methyl ester <=> 3-Ketopimeloyl-[acp] methyl ester. Glutaryl-[acp] methyl ester + Malonyl-[acyl-carrier protein] <=> 3-Ketopimeloyl-[acp] methyl ester + CO2 + Acyl-carrier protein (R10119, EC 2.3.1.179, 2.3.1.41). Catalysed by 3-oxoacyl-[acyl-carrier-protein] synthase I: CJ263_06040, CJ263_06100; 3-oxoacyl-[acyl-carrier-protein] synthase II: CJ263_06120, fabF, CJ263_18650.
7) 3-Ketopimeloyl-[acp] methyl ester <=> 3-Hydroxypimeloyl-[acp] methyl ester. 3-Ketopimeloyl-[acp] methyl ester + NADPH + H+ <=> 3-Hydroxypimeloyl-[acp] methyl ester + NADP+ (R10120, EC 1.1.1.100). Catalysed by 3-oxoacyl-[acyl-carrier protein] reductase: CJ263_03730, CJ263_06035, fabG.
8) 3-Hydroxypimeloyl-[acp] methyl ester <=> Enoylpimeloyl-[acp] methyl ester. 3-Hydroxypimeloyl-[acp] methyl ester <=> Enoylpimeloyl-[acp] methyl ester + H2O (R10121, EC 4.2.1.59). Catalysed by 3-hydroxyacyl-[acyl-carrier-protein] dehydratase: CJ263_06065, CJ263_06150, CJ263_13190, CJ263_18645.
9) Enoylpimeloyl-[acp] methyl ester <=> Pimeloyl-[acyl-carrier protein] methyl ester. Enoylpimeloyl-[acp] methyl ester + NADPH + H+ <=> Pimeloyl-[acyl-carrier protein] methyl ester + NADP+ (R10122, EC 1.3.1.10). Catalysed by enoyl-[acyl-carrier protein] reductase I: CJ263_18185.
10) Pimeloyl-[acyl-carrier protein] methyl ester <=> Pimeloyl-[acyl-carrier protein]. Reaction R09725. No gene is listed for this step.

Reaction sequence 50 (genes listed for only part of it):
1) L-Aspartate <=> 4-Phospho-L-aspartate. Reaction R00480 (CJ263_05880, CJ263_13140, CJ263_15195), as in step 1 of reaction sequence 10.
2) 4-Phospho-L-aspartate <=> L-Aspartate 4-semialdehyde. Reaction R02291 (CJ263_08755), as in step 2 of reaction sequence 10.
3) L-Aspartate 4-semialdehyde <=> L-Homoserine. Reaction R01773 (CJ263_13140, CJ263_15195), as in step 3 of reaction sequence 13. Alternatively: Reaction R01775 (CJ263_13140, CJ263_15195), as in step 3 of reaction sequence 13.
4) L-Homoserine <=> O-Succinyl-L-homoserine. Reaction R01777. No gene is listed for this step.
5) O-Succinyl-L-homoserine <=> L-Cystathionine. Reaction R03260. No gene is listed for this step.
6) From the product of step 3: L-Homoserine <=> O-Phospho-L-homoserine. Reaction R01771 (CJ263_15190), as in step 4 of reaction sequence 13.
7) O-Phospho-L-homoserine <=> L-Cystathionine. Reaction R13363. No gene is listed for this step.
8) L-Cystathionine <=> L-Homocysteine. L-Cystathionine + H2O <=> L-Homocysteine + Ammonia + Pyruvate (R01286, EC 4.4.1.13). Catalysed by cysteine-S-conjugate beta-lyase: CJ263_19860.
9) L-Homocysteine <=> L-Methionine. 5-Methyltetrahydrofolate + L-Homocysteine <=> Tetrahydrofolate + L-Methionine (R00946, EC 2.1.1.13). Catalysed by 5-methyltetrahydrofolate--homocysteine methyltransferase: CJ263_13310, CJ263_13315.

Reaction sequence 51 (genes listed for only part of it):
1) L-Glutamyl-tRNA(Glu) <=> (S)-4-Amino-5-oxopentanoate. Reaction R04109 (hemA), as in step 2 of reaction sequence 7.
2) (S)-4-Amino-5-oxopentanoate <=> 5-Aminolevulinate. Reaction R02272 (hemL), as in step 3 of reaction sequence 7.
3) 5-Aminolevulinate <=> Porphobilinogen. Reaction R00036 (CJ263_07485), as in step 4 of reaction sequence 7.
4) Porphobilinogen <=> Hydroxymethylbilane. Reaction R00084 (CJ263_07450), as in step 5 of reaction sequence 7.
5) Hydroxymethylbilane <=> Uroporphyrinogen III. Reaction R03165 (CJ263_10015), as in step 6 of reaction sequence 7.
6) Uroporphyrinogen III <=> Precorrin 2. 2 S-Adenosyl-L-methionine + Uroporphyrinogen III <=> 2 S-Adenosyl-L-homocysteine + Precorrin 2 (R03194, EC 2.1.1.107). Catalysed by uroporphyrin-III C-methyltransferase: cobA (CJ263_13300).
7) Precorrin 2 <=> Sirohydrochlorin. Precorrin 2 + NAD+ <=> Sirohydrochlorin + NADH + H+ (R03947, EC 1.3.1.76). Catalysed by precorrin-2 dehydrogenase: CJ263_16315.
8) Sirohydrochlorin <=> Siroheme. Reaction R02864. No gene is listed for this step.

Reaction sequence 52:
1) L-Glutamate <=> N-Acetyl-L-glutamate. Reaction R00259 (CJ263_11200), as in step 1 of reaction sequence 15.
2) N-Acetyl-L-glutamate <=> N-Acetyl-L-glutamate 5-phosphate. Reaction R02649 (argB), as in step 2 of reaction sequence 15.

The pathway described above: Metabolic pathways - Maribacter cobaltidurans
KEGG pathway marb01100
